One subsystem of Serratia_liquefaciens_S38_bc38_testmultiplegenomes (TheMEMOLab/SalmonMicrobialGenomeAtlas_SMGA), a genome-scale metabolic model of Serratia liquefaciens: 10 reactions and 7 genes.
The model file names no subsystems; reactions are grouped by the subsystem or pathway that their identifiers have in BiGG, VMH, KEGG or MetaCyc, so a group may be only a fragment of its pathway.

- 3 H2O + GTP => 3 H+ + Diphosphate + Formate + 2 5 Diamino 6 hydroxy 4 5 phosphoribosylamino pyrimidine in the cytosol. GTP 7 8 8 9 dihydrolase diphosphate forming (EC 3.5.4.25), encoded by Serratia_liquefaciens_S38_bc38__testmultiplegenomes.RAST.CDS.213.
- H2O + H+ + 2 5 Diamino 6 hydroxy 4 5 phosphoribosylamino pyrimidine => Ammonium + 5-Amino-6-(5'-phosphoribosylamino)uracil in the cytosol. 2 5 Diamino 6 hydroxy 4 5 phosphoribosylamino pyrimidine 2 aminohydrolase (EC 3.5.4.26), encoded by Serratia_liquefaciens_S38_bc38__testmultiplegenomes.RAST.CDS.2015.
- NADP+ + 5-Amino-6-(5'-phosphoribitylamino)uracil <=> H+ + NADPH + 5-Amino-6-(5'-phosphoribosylamino)uracil in the cytosol. 5 amino 6 5 phosphoribitylaminouracil NADP plus 1 oxidoreductase (EC 1.1.1.193), encoded by Serratia_liquefaciens_S38_bc38__testmultiplegenomes.RAST.CDS.2015.
- D-Ribulose 5-phosphate => H+ + Formate + 3,4-dihydroxy-2-butanone 4-phosphate in the cytosol. D ribulose 5 phosphate formate lyase L 3 4 dihydroxybutan 2 one 4 phosphate forming (EC 4.1.99.12), encoded by Serratia_liquefaciens_S38_bc38__testmultiplegenomes.RAST.CDS.3707.
- 4-(1-D-Ribitylamino)-5-aminouracil + 3,4-dihydroxy-2-butanone 4-phosphate => 2 H2O + H+ + Phosphate + 6,7-Dimethyl-8-(1-D-ribityl)lumazine in the cytosol. 5 amino 6 D ribitylaminouracil butanedionetransferase (EC 2.5.1.78), encoded by Serratia_liquefaciens_S38_bc38__testmultiplegenomes.RAST.CDS.2014.
- H+ + 2 6,7-Dimethyl-8-(1-D-ribityl)lumazine => Riboflavin + 4-(1-D-Ribitylamino)-5-aminouracil in the cytosol. 6 7 Dimethyl 8 1 D ribityllumazine 6 7 dimethyl 8 1 D ribityllumazine 2 3 butanediyltransferase (EC 2.5.1.9), encoded by Serratia_liquefaciens_S38_bc38__testmultiplegenomes.RAST.CDS.709.
- ATP + Riboflavin <=> H+ + ADP + FMN in the cytosol. ATP riboflavin 5 phosphotransferase (EC 2.7.1.26), encoded by Serratia_liquefaciens_S38_bc38__testmultiplegenomes.RAST.CDS.2371.
- ATP + FMN => Diphosphate + FAD in the cytosol. ATP FMN adenylyltransferase (EC 2.7.7.2), encoded by Serratia_liquefaciens_S38_bc38__testmultiplegenomes.RAST.CDS.2371.
- H2O + H+ + 2,5-diamino-6-ribitylamino-4(3H)-pyrimidinone 5'-phosphate => Ammonium + 5-Amino-6-(5'-phosphoribitylamino)uracil in the cytosol. 2 5 diamino 6 ribitylamino 43H pyrimidinone 5 phosphate deaminase (EC 3.5.4.-), encoded by Serratia_liquefaciens_S38_bc38__testmultiplegenomes.RAST.CDS.2015.
- H2O + 5-Amino-6-(5'-phosphoribitylamino)uracil => Phosphate + 4-(1-D-Ribitylamino)-5-aminouracil in the cytosol. R07280 (EC 3.1.3.-, 3.1.3.104), encoded by Serratia_liquefaciens_S38_bc38__testmultiplegenomes.RAST.CDS.2849.

Subsystem: Riboflavin metabolism